phaeogem Ectocarpus sp2 MALE: tRNA processing
Organism: Ectocarpus
6 reactions and 16 genes.

1. 5'-exoribonuclease (misleading)
   a tRNA precursor with a 5' extension and a long 3' trailer + H2O => a tRNA precursor with a 5' extension + a ribonucleoside 5'-monophosphate  (cytosol)
   Genes: Ecto_sp2_M_contig2197_6139_1

2. RXN0-6480
   a tRNA precursor with a 5' extension + H2O => an uncharged tRNA + a tRNA fragment  (cytosol)
   Genes: (Ecto_sp2_M_contig2658_7358_1) or (Ecto_sp2_M_contig5426_11997_1) or (Ecto_sp2_M_contig1891_5084_1) or (Ecto_sp2_M_contig368_9371_1) or (Ecto_sp2_M_contig823_15213_1) or (Ecto_sp2_M_contig706_14067_1) or (Ecto_sp2_M_contig1558_3645_1) or (Ecto_sp2_M_contig1100_797_1) or (Ecto_sp2_M_contig6876_13859_1) or (Ecto_sp2_M_contig5423_11994_1) or (Ecto_sp2_M_contig55_12105_1) or (Ecto_sp2_M_contig8766_15741_1) or (Ecto_sp2_M_contig55_12104_1) or (Ecto_sp2_M_contig3723_9449_1)

3. RXN0-6479
   a tRNA precursor with a 5' extension and a long 3' trailer + H2O => a tRNA precursor with a 5' extension and a short 3' extension + a nucleoside 5'-monophosphate  (cytosol)
   Genes: Ecto_sp2_M_contig2197_6139_1

4. RNase P
   a tRNA precursor with a 5' extension and a short 3' extension + H2O => a tRNA precursor with a short 3' extension + a tRNA fragment  (cytosol)
   Genes: (Ecto_sp2_M_contig2658_7358_1) or (Ecto_sp2_M_contig5426_11997_1) or (Ecto_sp2_M_contig706_14067_1) or (Ecto_sp2_M_contig368_9371_1) or (Ecto_sp2_M_contig1891_5084_1) or (Ecto_sp2_M_contig823_15213_1) or (Ecto_sp2_M_contig6876_13859_1) or (Ecto_sp2_M_contig1558_3645_1) or (Ecto_sp2_M_contig1100_797_1) or (Ecto_sp2_M_contig5423_11994_1) or (Ecto_sp2_M_contig55_12105_1) or (Ecto_sp2_M_contig8766_15741_1) or (Ecto_sp2_M_contig55_12104_1) or (Ecto_sp2_M_contig3723_9449_1)

5. RXN0-6484
   a tRNA precursor with a short 3' extension => an uncharged tRNA + a nucleoside 5'-monophosphate  (cytosol)
   Genes: predicted_S_polyschides_M_contig127209_2472_1_vs_Ecto-sp2_M_contig23231

6. RXN0-6483
   a tRNA precursor with a 5' extension and a short 3' extension => a tRNA precursor with a 5' extension + a ribonucleoside 5'-monophosphate  (cytosol)
   Genes: predicted_S_polyschides_M_contig127209_2472_1_vs_Ecto-sp2_M_contig23231

Genes: Ecto_sp2_M_contig2658_7358_1, Ecto_sp2_M_contig5426_11997_1, Ecto_sp2_M_contig706_14067_1, Ecto_sp2_M_contig368_9371_1, Ecto_sp2_M_contig1891_5084_1, Ecto_sp2_M_contig823_15213_1, Ecto_sp2_M_contig6876_13859_1, Ecto_sp2_M_contig1558_3645_1, Ecto_sp2_M_contig1100_797_1, Ecto_sp2_M_contig5423_11994_1, Ecto_sp2_M_contig55_12105_1, Ecto_sp2_M_contig8766_15741_1, Ecto_sp2_M_contig55_12104_1, Ecto_sp2_M_contig3723_9449_1, Ecto_sp2_M_contig2197_6139_1, predicted_S_polyschides_M_contig127209_2472_1_vs_Ecto-sp2_M_contig23231